One subsystem of AGORA2 Klebsiella oxytoca 10 5245, a genome-scale metabolic model of Klebsiella oxytoca 10 5245, version 2.01: 4 reactions and 3 genes.
Reactions are grouped by the subsystem they have in other AGORA2 strains.

- Dimethylallyl diphosphate + Isopentenyl diphosphate => Geranyl diphosphate + Diphosphate in the cytoplasm. Dimethylallyltranstransferase (EC 2.5.1.1), encoded by unknown gene and HMPREF9689_RS25045 and HMPREF9689_RS06980 and unknown gene.
- Geranyl diphosphate + Isopentenyl diphosphate => Farnesyl diphosphate + Diphosphate in the cytoplasm. Geranyltranstransferase (EC 2.5.1.10), encoded by HMPREF9689_RS25045 and unknown gene and HMPREF9689_RS06980 and unknown gene.
- Farnesyl diphosphate + Isopentenyl diphosphate => 2-trans,6-trans,10-trans-geranylgeranyl diphosphate(3-) + Diphosphate in the cytoplasm. Farnesyltranstransferase (EC 2.5.1.29), encoded by HMPREF9689_RS06980.
- Farnesyl diphosphate + Isopentenyl diphosphate => Diphosphate + trans,trans,cis-Geranylgeranyl diphosphate in the cytoplasm. Farnesyltranstransferase (Trans, Trans, Cis-Geranylgeranyl Diphosphate-Generating) (EC 2.5.1.-), encoded by HMPREF9689_RS26165.

Subsystem: Cholesterol metabolism